Steroid degradation in Spirosoma linguale (strain ATCC 33905 / DSM 74 / LMG 10896)
Subsystem of Path2Models BMID000000141230, a genome-scale metabolic model of Spirosoma linguale (strain ATCC 33905 / DSM 74 / LMG 10896). It holds 6 reactions and 1 gene.
The model assigns no subsystems; reactions are grouped by the KEGG pathway of their KEGG reaction, so a group may be only a fragment of its pathway. Arrows are two-way because the pipeline did not curate directions.

- H2O + 3-Hydroxy-5,9,17-trioxo-4,5:9,10-disecoandrosta-1(10),2-dien-4-oate ⇌ H(+) + 2-Hydroxy-cis-hex-2,4-dienoate + 9,17-dioxo-1,2,3,4,10,19-hexanorandrostan-5-oate in the intracellular. 4,5:9,10-diseco-3-hydroxy-5,9,17-trioxoandrosta-1(10),2-diene-4-oate hydrolase ( (2Z,4Z)-2-hydroxyhexa-2,4-dienoate-forming) (EC 3.7.1.17), no gene assigned.
- H(+) + 3-Hydroxy-5,9,17-trioxo-4,5:9,10-disecoandrosta-1(10),2-dien-4-oate ⇌ 3,4-dihydroxy-9,10-secoandrosta-1,3,5(10)-triene-9,17-dione + dioxygen in the intracellular. 3,4-Dihydroxy-9,10-secoandrosta-1,3,5(10)-triene-9,17-dione:oxygen 4,5-oxidoreductase (decyclizing) (EC 1.13.11.25), no gene assigned.
- H(+) + H2O + 3,4-dihydroxy-9,10-secoandrosta-1,3,5(10)-triene-9,17-dione + flavin mononucleotide ⇌ FMNH2 + dioxygen + 3-hydroxy-9,10-secoandrosta-1,3,5(10)-triene-9,17-dione in the intracellular. 3-hydroxy-9,10-secoandrosta-1,3,5(10)-triene-9,17-dione,FMNH2:oxygen oxidoreductase (EC 1.14.14.12), no gene assigned.
- 3-hydroxy-9,10-secoandrosta-1,3,5(10)-triene-9,17-dione ⇌ 9alpha-hydroxyandrosta-1,4-diene-3,17-dione in the intracellular. R09885, no gene assigned.
- H2O + 9alpha-hydroxyandrosta-1,4-diene-3,17-dione + NAD(+) ⇌ H(+) + NADH(2-) + androsta-1,4-diene-3,17-dione + dioxygen in the intracellular. androsta-1,4-diene-3,17-dione,NADH:oxygen oxidoreductase (9alpha-hydroxylating) (EC 1.14.13.142), encoded by MetaCyc_GHKB_5226_MONOMER.
- androstenedione + an oxidized electron acceptor ⇌ AH2 + androsta-1,4-diene-3,17-dione in the intracellular. androstenedione:acceptor Delta1-oxidoreductase (EC 1.3.99.4), no gene assigned.